One subsystem of AGORA2 Desulfitobacterium hafniense Y51, a genome-scale metabolic model of Desulfitobacterium hafniense Y51, version 2.01: 18 reactions and 7 genes.

- L-alanyl-L-aspartate + H2O <-> L-alanine + L-aspartate in the cytosol. Hydrolysis of L-alanyl-L-aspartate (EC 3.4.11.23), encoded by (DSY_RS02685 or DSY_RS12580) or (DSY_RS25400 or DSY_RS19100 or DSY_RS25395 or DSY_RS18880) or DSY_RS09640.
- L-alanyl-L-glutamine + H2O <-> L-alanine + L-glutamine in the cytosol. Hydrolysis of L-alanyl-L-glutamine (EC 3.4.11.23), encoded by (DSY_RS02685 or DSY_RS12580) or (DSY_RS25400 or DSY_RS19100 or DSY_RS25395 or DSY_RS18880) or DSY_RS09640.
- L-alanyl-L-glutamate + H2O <-> L-alanine + L-glutamate in the cytosol. Hydrolysis of L-alanyl-L-glutamate (EC 3.4.11.23), encoded by (DSY_RS12580 or DSY_RS02685) or (DSY_RS25400 or DSY_RS25395 or DSY_RS18880 or DSY_RS19100) or DSY_RS09640.
- L-alanylglycine + H2O <-> L-alanine + Glycine in the cytosol. Hydrolysis of L-alanylglycine (EC 3.4.11.23), encoded by (DSY_RS12580 or DSY_RS02685) or (DSY_RS25400 or DSY_RS18880 or DSY_RS25395 or DSY_RS19100) or DSY_RS09640.
- L-alanyl-L-histidine + H2O <-> L-alanine + L-histidine in the cytosol. Hydrolysis of L-alanyl-L-histidine (EC 3.4.11.23), encoded by (DSY_RS12580 or DSY_RS02685) or (DSY_RS19100 or DSY_RS25395 or DSY_RS18880 or DSY_RS25400) or DSY_RS09640.
- L-alanyl-L-leucine + H2O <-> L-alanine + L-leucine in the cytosol. Hydrolysis of L-alanyl-L-leucine (EC 3.4.11.23), encoded by (DSY_RS12580 or DSY_RS02685) or (DSY_RS18880 or DSY_RS25395 or DSY_RS19100 or DSY_RS25400) or DSY_RS09640.
- L-alanyl-L-threonine + H2O <-> L-alanine + L-threonine in the cytosol. Hydrolysis of L-alanyl-L-threonine (EC 3.4.11.23), encoded by (DSY_RS12580 or DSY_RS02685) or (DSY_RS25395 or DSY_RS18880 or DSY_RS19100 or DSY_RS25400) or DSY_RS09640.
- H2O + L-methionyl-L-alanine <-> L-alanine + L-methionine in the cytosol. Hydrolysis of L-methionyl-L-alanine (EC 3.4.11.23), encoded by (DSY_RS02685 or DSY_RS12580) or (DSY_RS19100 or DSY_RS18880 or DSY_RS25395 or DSY_RS25400) or DSY_RS09640.
- Glycyl-L-methionine + H2O <-> Glycine + L-methionine in the cytosol. Hydrolysis of Glycyl-L-methionine (EC 3.4.11.23), encoded by (DSY_RS02685 or DSY_RS12580) or (DSY_RS25400 or DSY_RS19100 or DSY_RS25395 or DSY_RS18880) or DSY_RS09640.
- Glycyl-L-asparagine + H2O <-> L-asparagine + Glycine in the cytosol. Hydrolysis of Glycyl-L-asparagine (EC 3.4.11.23), encoded by (DSY_RS12580 or DSY_RS02685) or (DSY_RS25400 or DSY_RS19100 or DSY_RS25395 or DSY_RS18880) or DSY_RS09640.
- Glycyl-L-aspartate + H2O <-> L-aspartate + Glycine in the cytosol. Hydrolysis of Glycyl-L-aspartate (EC 3.4.11.23), encoded by (DSY_RS12580 or DSY_RS02685) or (DSY_RS19100 or DSY_RS25395 or DSY_RS18880 or DSY_RS25400) or DSY_RS09640.
- Glycyl-L-glutamine + H2O <-> L-glutamine + Glycine in the cytosol. Hydrolysis of Glycyl-L-glutamine (EC 3.4.11.23), encoded by (DSY_RS12580 or DSY_RS02685) or (DSY_RS25395 or DSY_RS18880 or DSY_RS19100 or DSY_RS25400) or DSY_RS09640.
- Glycyl-L-glutamate + H2O <-> L-glutamate + Glycine in the cytosol. Hydrolysis of Glycyl-L-glutamate (EC 3.4.11.23), encoded by (DSY_RS02685 or DSY_RS12580) or (DSY_RS25400 or DSY_RS18880 or DSY_RS25395 or DSY_RS19100) or DSY_RS09640.
- Glycylleucine + H2O <-> Glycine + L-leucine in the cytosol. Hydrolysis of Glycylleucine (EC 3.4.11.2), encoded by (DSY_RS02685 or DSY_RS12580) or (DSY_RS25400 or DSY_RS25395 or DSY_RS18880 or DSY_RS19100) or DSY_RS09640.
- Glycylphenylalanine + H2O <-> Glycine + L-phenylalanine in the cytosol. Hydrolysis of Glycylphenylalanine (EC 3.4.11.2), encoded by (DSY_RS02685 or DSY_RS12580) or (DSY_RS25400 or DSY_RS25395 or DSY_RS18880 or DSY_RS19100) or DSY_RS09640.
- Glycylproline + H2O <-> Glycine + L-proline in the cytosol. Hydrolysis of Prolylglycine (EC 3.4.13.18), encoded by (DSY_RS12580 or DSY_RS02685) or (DSY_RS18880 or DSY_RS25395 or DSY_RS19100 or DSY_RS25400) or DSY_RS09640.
- Glycyl-L-tyrosine + H2O <-> Glycine + L-tyrosine in the cytosol. Hydrolysis of Glycyl-L-tyrosine (EC 3.4.11.23), encoded by (DSY_RS12580 or DSY_RS02685) or (DSY_RS18880 or DSY_RS25395 or DSY_RS19100 or DSY_RS25400) or DSY_RS09640.
- Gly-Cys + H2O -> L-cysteine + Glycine in the cytosol. Gly-Cys aminopeptidase, encoded by (DSY_RS12580 or DSY_RS02685) or (DSY_RS25400 or DSY_RS19100 or DSY_RS25395 or DSY_RS18880) or DSY_RS09640.

Subsystem: Peptide metabolism